Thiamine metabolism in Saccharomyces cerevisiae S288C
Subsystem of The Consensus Genome-Scale Metabolic Model of Yeast (hongzhonglu/digital_cell_course), a genome-scale metabolic model of Saccharomyces cerevisiae S288C. It holds 10 reactions and 6 genes.

reaction | equation | compartment | EC | gene rule | PMID
r_1032: thiamin diphosphatase | 2 H2O + TDP -> H+ + 2 phosphate + thiamine | extracellular | 3.1.3.2 | PHO3 | -
r_1033: thiamin phosphatase | H2O + TMP -> phosphate + thiamine | extracellular | 3.1.3.2 | PHO3 | -
r_1603: 4-amino-5-hydroxymethyl-2-methylpyrimidine synthetase | 5'-phosphoribosyl-5-aminoimidazole -> 4-amino-5-hydroxymethyl-2-methylpyrimidine + glycolaldehyde + H+ + phosphate | cytoplasm | - | THI5 | -
r_0561: hydroxymethylpyrimidine kinase (ATP) | 4-amino-5-hydroxymethyl-2-methylpyrimidine + ATP -> 4-amino-2-methyl-5-phosphomethylpyrimidine + ADP + H+ | cytoplasm | 2.7.1.49, 2.7.4.7 | THI20 or THI21 or THI22 | -
r_0903: phosphomethylpyrimidine kinase | 4-amino-2-methyl-5-phosphomethylpyrimidine + ATP -> 4-amino-2-methyl-5-diphosphomethylpyrimidine + ADP | cytoplasm | 2.7.1.49, 2.7.4.7 | THI20 or THI21 or THI22 | 10383756
r_1036: thiamine-phosphate diphosphorylase | 4-amino-2-methyl-5-diphosphomethylpyrimidine + 4-methyl-5-(2-phosphonooxyethyl)thiazole + H+ -> diphosphate + TMP | cytoplasm | 2.5.1.3, 2.7.1.50 | THI6 | -
r_2069: thiamine-phosphate kinase | ATP + TMP -> ADP + TDP | cytoplasm | - | - | -
r_2065: thiaminase | H2O + thiamine -> 4-amino-5-hydroxymethyl-2-methylpyrimidine + 5-(2-hydroxyethyl)-4-methylthiazole + H+ | cytoplasm | - | - | -
r_2070: thiazole phosphate synthesis (ribose 5-phosphate) | H+ + L-cysteine + L-glycine + O-acetyl-L-homoserine + ribose-5-phosphate -> 4-methyl-5-(2-phosphonooxyethyl)thiazole + acetate + ammonium + carbon dioxide + gamma-aminobutyrate + 3 H2O + pyruvate | cytoplasm | - | - | -
r_2071: thiazole phosphate synthesis (xylulose 5-phosphate) | D-xylulose 5-phosphate + H+ + L-cysteine + L-glycine + O-acetyl-L-homoserine -> 4-methyl-5-(2-phosphonooxyethyl)thiazole + acetate + ammonium + carbon dioxide + gamma-aminobutyrate + 3 H2O + pyruvate | cytoplasm | - | - | -